AGORA2 Escherichia coli DEC4D: Glycerophospholipid metabolism (part 1 of 2)
Organism: Escherichia coli DEC4D
204 reactions and 73 genes.

- 2-Acyl-1-(1-Alkenyl)-Sn-Glycero-3-Phosphate + H2O ⇌ 1-Alkenyl-2-acylglycerol + 2 H+ + phosphate in the cytosol. 2-Acyl-1-(1-alkenyl)-sn-glycero-3-phosphate hydrolase, encoded by WP_001302045.1.
- 1-Alkenyl-2-acylglycerol + CDPcholine ⇌ Choline plasmalogen + CMP + H+ in the cytosol. CDPcholine:1-alkenyl-2-acylglycerol cholinephosphotransferase, encoded by WP_001295633.1.
- 1-alkyl-sn-glycerol 3-phosphate(1-) + Acetyl-CoA + H+ ⇌ 2-Acetyl-1-alkyl-sn-glycero-3-phosphate + CoA in the cytosol. Acetyl-CoA:1-alkyl-sn-glycero-3-phosphate 2-O-acetyltransferase, encoded by BC60_RS14355 or WP_000989419.1.
- 14-methyl-hexa-decanoyl-ACP + CoA ⇌ acyl carrier protein + fa12coa,Anteiso-C17:0 CoA Anteisoheptadecanoyl-CoA in the cytosol. 14-methyl-hexa-decanoyl-ACP[acyl-carrier-protein] transferase (EC 2.3.1.180), encoded by BC60_RS18245 or BC60_RS19205 or BC60_RS28705.
- 2-methylbutanoyl-CoA(4-) + acyl carrier protein ⇌ 2-methylbutanoyl-ACP,2-methylbutyryl-ACP + CoA in the cytosol. 2-methylbutanoyl-CoA[acyl-carrier-protein] transferase (EC 2.3.1.180), encoded by BC60_RS28705 or BC60_RS19205 or BC60_RS18245.
- 12-methyl-tetra-decanoyl-ACP + CoA ⇌ acyl carrier protein + fa4coa,Anteiso-C15:0 CoA Anteisopentadecanoyl-CoA in the cytosol. 12-methyl-tetra-decanoyl-ACP[acyl-carrier-protein] transferase (EC 2.3.1.180), encoded by BC60_RS28705 or BC60_RS19205 or BC60_RS18245.
- acyl carrier protein + isobutyryl-CoA(4-) ⇌ 2-methylpropionyl-ACP,isobutyryl-ACP + CoA in the cytosol. 2-methylpropionyl-CoA[acyl-carrier-protein] transferase (EC 2.3.1.180), encoded by BC60_RS18245 or BC60_RS19205 or BC60_RS28705.
- 14-methyl-pentadecanoyl-ACP + CoA ⇌ acyl carrier protein + fa6coa,Iso-C16:0 CoA Isohexadecanoyl-CoA in the cytosol. 14-methyl-pentadecanoyl-ACP[acyl-carrier-protein] transferase (EC 2.3.1.180), encoded by BC60_RS28705 or BC60_RS19205 or BC60_RS18245.
- 15-methyl-hexa-decanoyl-ACP + CoA ⇌ acyl carrier protein + fa11coa, Iso-C17:0 CoA Isoheptadecanoyl-CoA in the cytosol. 15-methyl-hexa-decanoyl-ACP[acyl-carrier-protein] transferase (EC 2.3.1.180), encoded by BC60_RS19205 or BC60_RS28705 or BC60_RS18245.
- 13-methyl-tetra-decanoyl-ACP + CoA ⇌ acyl carrier protein + fa3coa,Iso-C15:0 CoA Isopentadecanoyl-CoA in the cytosol. 13-methyl-tetra-decanoyl-ACP[acyl-carrier-protein] transferase (EC 2.3.1.180), encoded by BC60_RS19205 or BC60_RS28705 or BC60_RS18245.
- 12-methyl-tridecanoyl-ACP + CoA ⇌ acyl carrier protein + fa1coa,Iso-C14:0 CoA Isotetradecanoyl-CoA in the cytosol. 12-methyl-tridecanoyl-ACP[acyl-carrier-protein] transferase (EC 2.3.1.180), encoded by BC60_RS18245 or BC60_RS28705 or BC60_RS19205.
- acyl carrier protein + Isovaleryl-CoA ⇌ 3-methylbutanoyl-ACP,isovaleryl-ACP + CoA in the cytosol. 3-methylbutanoyl-CoA[acyl-carrier-protein] transferase (EC 2.3.1.180), encoded by BC60_RS18245 or BC60_RS19205 or BC60_RS28705.
- CoA + Palmitoyl-ACP (n-C16:0ACP) ⇌ acyl carrier protein + Palmitoyl-CoA (n-C16:0CoA) in the cytosol. hexadecanoyl-ACP[acyl-carrier-protein] transferase (EC 2.3.1.180), encoded by BC60_RS18245 or BC60_RS28705 or BC60_RS19205.
- CoA + Octadecanoyl-ACP (n-C18:0ACP) ⇌ acyl carrier protein + Stearoyl-CoA (n-C18:0CoA) in the cytosol. stearyl-ACP[acyl-carrier-protein] transferase (EC 2.3.1.180), encoded by BC60_RS18245 or BC60_RS28705 or BC60_RS19205.
- CoA + Myristoyl-ACP (n-C14:0ACP) ⇌ acyl carrier protein + Tetradecanoyl-CoA (n-C14:0CoA) in the cytosol. tetradecanoyl-ACP[acyl-carrier-protein] transferase (EC 2.3.1.180), encoded by BC60_RS18245 or BC60_RS19205 or BC60_RS28705.
- 1-tetradecanoyl-sn-glycerol 3-phosphate + Tetradecanoyl-CoA (n-C14:0CoA) → CoA + 1,2-ditetradecanoyl-sn-glycerol 3-phosphate in the cytosol. myristoyl-1-acylglycerol-3-phosphate O-acyltransferase (EC 2.3.1.51), encoded by WP_000965712.1 or WP_001302735.1 or BC60_RS07815.
- CTP + H+ + 1,2-ditetradecanoyl-sn-glycerol 3-phosphate → CDP-1,2-ditetradecanoylglycerol + Diphosphate in the cytosol. CDP-diacylglycerol synthetase (n-C14:0) (EC 2.7.7.41), encoded by BC60_RS15905 or WP_000890958.1 or WP_000922446.1 or BC60_RS00165.
- CDP-1,2-ditetradecanoylglycerol + H2O → CMP + 2 H+ + 1,2-ditetradecanoyl-sn-glycerol 3-phosphate in the cytosol. CDP-Diacylglycerol pyrophostatase (n-C14:0) (EC 3.6.1.26), encoded by BC60_RS03105 or WP_000708998.1.
- CDP-1,2-ditetradecanoylglycerol + Glycerol 3-phosphate → CMP + H+ + Phosphatidylglycerophosphate (ditetradecanoyl, n-C14:0) in the cytosol. Phosphatidylglycerol synthase (n-C14:0) (EC 2.7.8.5), encoded by BC60_RS15900 or WP_001160187.1 or BC60_RS13550.
- H2O + Phosphatidylglycerophosphate (ditetradecanoyl, n-C14:0) → Phosphatidylglycerol (ditetradecanoyl, n-C14:0) + phosphate in the cytosol. phosphatidylglycerol phosphate phosphatase (n-C14:0) (EC 3.1.3.27), encoded by (WP_000154043.1 or BC60_RS22900) or (BC60_RS15470 or WP_001256538.1).
- 2 Phosphatidylglycerol (ditetradecanoyl, n-C14:0) ⇌ cardiolipin (tetratetradecanoyl, n-C14:0) + Glycerol in the cytosol. myristoyl-cardiolipin synthase (EC 2.7.8.-), encoded by BC60_RS17145 or BC60_RS21000.
- 2 Phosphatidylglycerol (dihexadecanoyl, n-C16:0) ⇌ cardiolipin (tetrahexadecanoyl, n-C16:0) + Glycerol in the cytosol. palmitoyl-cardiolipin synthase (EC 2.7.8.-), encoded by BC60_RS17145 or BC60_RS21000.
- 2 Phosphatidylglycerol (dioctadecanoyl, n-C18:0) ⇌ cardiolipin (tetraoctadecanoyl, n-C18:0) + Glycerol in the cytosol. stearoyl-cardiolipin synthase (EC 2.7.8.-), encoded by BC60_RS17145 or BC60_RS21000.
- 2 Phosphatidylglycerol (12-methyl-tetradecanoyl, anteiso-C15) ⇌ cardiolipin (12-methyl-tetradecanoyl, anteiso-C15) + Glycerol in the cytosol. anteisopentadecanoyl-cardiolipin synthase (EC 2.7.8.-), encoded by BC60_RS21000 or BC60_RS17145.
- 2 Phosphatidylglycerol (14-methyl-hexadecanoyl, anteiso-C17) ⇌ cardiolipin (14-methyl-hexadecanoyl, anteiso-C17) + Glycerol in the cytosol. anteisoheptadecanoyl-cardiolipin synthase (EC 2.7.8.-), encoded by BC60_RS21000 or BC60_RS17145.
- 2 Phosphatidylglycerol (12-methyltridecanoyl, iso-C14) ⇌ cardiolipin (12-methyl-tridecanoyl, iso-C14) + Glycerol in the cytosol. isotetradecanoyl-cardiolipin synthase (EC 2.7.8.-), encoded by BC60_RS17145 or BC60_RS21000.
- 2 Phosphatidylglycerol (13-methyltetradecanoyl, iso-C15) ⇌ cardiolipin (13-methyl-tetradecanoyl, iso-C15) + Glycerol in the cytosol. isopentadecanoyl-cardiolipin synthase (EC 2.7.8.-), encoded by BC60_RS21000 or BC60_RS17145.
- 2 Phosphatidylglycerol (14-methylpentadecanoyl, iso-C16) ⇌ cardiolipin (14-methyl-pentadecanoyl, iso-C16) + Glycerol in the cytosol. isohexadecanoyl-cardiolipin synthase (EC 2.7.8.-), encoded by BC60_RS17145 or BC60_RS21000.
- 2 Phosphatidylglycerol (15-methyl-hexadecanoyl, iso-C17) ⇌ cardiolipin (15-methyl-hexadecanoyl, iso-C17) + Glycerol in the cytosol. isoheptadecanoyl-cardiolipin synthase (EC 2.7.8.-), encoded by BC60_RS21000 or BC60_RS17145.
- Glycerol + NAD+ → glycerone + H+ + NADH in the cytosol. Glycerol dehydrogenase (EC 1.1.1.6), encoded by (BC60_RS22095 or WP_000374012.1 or BC60_RS02950) or (BC60_RS22095 or WP_000374012.1 or BC60_RS02950).
- ATP + Glycerol → ADP + Glycerol 3-phosphate + H+ in the cytosol. Glycerol Kinase (EC 2.7.1.30), encoded by BC60_RS03065 or WP_000136788.1.
- Dodecanoyl-ACP (n-C12:0ACP) + Glycerol 3-phosphate → 1-acyl-sn-glycerol 3-phosphate(2-) + acyl carrier protein in the cytosol. glycerol-3-phosphate acyltransferase (C12:0) (EC 2.3.1.15), encoded by (WP_001272796.1 or BC60_RS16150) or (BC60_RS07625 and BC60_RS18255).
- 1-acyl-sn-glycerol 3-phosphate(2-) + Dodecanoyl-ACP (n-C12:0ACP) → acyl carrier protein + 1,2-didodecanoyl-sn-glycerol 3-phosphate in the cytosol. 1-tetradecanoyl-sn-glycerol 3-phosphate O-acyltransferase (n-C12:0) (EC 2.3.1.51), encoded by BC60_RS07815 or WP_001302735.1 or WP_000965712.1.
- CTP + H+ + 1,2-didodecanoyl-sn-glycerol 3-phosphate → CDP-1,2-didodecanoylglycerol + Diphosphate in the cytosol. CDP-diacylglycerol synthetase (n-C12:0) (EC 2.7.7.41), encoded by BC60_RS00165 or WP_000922446.1 or WP_000890958.1 or BC60_RS15905.
- CDP-1,2-didodecanoylglycerol + H2O → CMP + 2 H+ + 1,2-didodecanoyl-sn-glycerol 3-phosphate in the cytosol. CDP-Diacylglycerol pyrophostatase (n-C12:0) (EC 3.6.1.26), encoded by BC60_RS03105 or WP_000708998.1.
- CDP-1,2-didodecanoylglycerol + Glycerol 3-phosphate → CMP + H+ + Phosphatidylglycerophosphate (didodecanoyl, n-C12:0) in the cytosol. Phosphatidylglycerol synthase (n-C12:0) (EC 2.7.8.5), encoded by WP_001160187.1 or BC60_RS13550 or BC60_RS15900.
- H2O + Phosphatidylglycerophosphate (didodecanoyl, n-C12:0) → Phosphatidylglycerol (didodecanoyl, n-C12:0) + phosphate in the cytosol. phosphatidylglycerol phosphate phosphatase (n-C14:0) (EC 3.1.3.27), encoded by (WP_000154043.1 or BC60_RS22900) or (WP_001256538.1 or BC60_RS15470).
- CDP-1,2-didodecanoylglycerol + L-serine → CMP + H+ + phosphatidylserine (didodecanoyl, n-C12:0) in the cytosol. Phosphatidylserine syntase (n-C12:0) (EC 2.7.8.8), encoded by BC60_RS09895.
- H+ + phosphatidylserine (didodecanoyl, n-C12:0) → CO2 + phosphatidylethanolamine (didodecanoyl, n-C12:0) in the cytosol. Phosphatidylserine decarboxylase (n-C12:0) (EC 4.1.1.65), encoded by BC60_RS02080.
- 1-acyl-sn-glycerol 3-phosphate(2-) + H2O → laurate + Glycerol 3-phosphate + H+ in the cytosol. Lysophospholipase L1 (2-acylglycerophosphotidate, n-C12:0) (EC 3.1.1.5), encoded by WP_000487652.1 or BC60_RS03570.
- Glycerol 3-phosphate + Myristoyl-ACP (n-C14:0ACP) → 1-tetradecanoyl-sn-glycerol 3-phosphate + acyl carrier protein in the cytosol. glycerol-3-phosphate acyltransferase (C14:0) (EC 2.3.1.15), encoded by (BC60_RS16150 or WP_001272796.1) or (BC60_RS18255 and BC60_RS07625).
- 1-tetradecanoyl-sn-glycerol 3-phosphate + Myristoyl-ACP (n-C14:0ACP) → acyl carrier protein + 1,2-ditetradecanoyl-sn-glycerol 3-phosphate in the cytosol. 1-tetradecanoyl-sn-glycerol 3-phosphate O-acyltransferase (n-C14:0) (EC 2.3.1.51), encoded by WP_000965712.1 or BC60_RS07815 or WP_001302735.1.
- 1-tetradecanoyl-sn-glycerol 3-phosphate + H2O → Glycerol 3-phosphate + H+ + tetradecanoate (n-C14:0) in the cytosol. Lysophospholipase L1 (2-acylglycerophosphotidate, n-C14:0) (EC 3.1.1.5), encoded by BC60_RS03570 or WP_000487652.1.
- Glycerol 3-phosphate + cis-tetradec-7-enoyl-[acyl-carrier protein] (n-C14:1) → 1-tetradec-7-enoyl-sn-glycerol 3-phosphate + acyl carrier protein in the cytosol. glycerol-3-phosphate acyltransferase (C14:1) (EC 2.3.1.15), encoded by (WP_001272796.1 or BC60_RS16150) or (BC60_RS07625 and BC60_RS18255).
- 1-tetradec-7-enoyl-sn-glycerol 3-phosphate + cis-tetradec-7-enoyl-[acyl-carrier protein] (n-C14:1) → acyl carrier protein + 1,2-ditetradec-7-enoyl-sn-glycerol 3-phosphate in the cytosol. 1-tetradec-7-enoyl-sn-glycerol 3-phosphate O-acyltransferase (n-C14:1) (EC 2.3.1.51), encoded by BC60_RS07815 or WP_001302735.1 or WP_000965712.1.
- CTP + H+ + 1,2-ditetradec-7-enoyl-sn-glycerol 3-phosphate → CDP-1,2-ditetradec-7-enoylglycerol + Diphosphate in the cytosol. CDP-diacylglycerol synthetase (n-C14:1) (EC 2.7.7.41), encoded by BC60_RS15905 or WP_000890958.1 or WP_000922446.1 or BC60_RS00165.
- CDP-1,2-ditetradec-7-enoylglycerol + H2O → CMP + 2 H+ + 1,2-ditetradec-7-enoyl-sn-glycerol 3-phosphate in the cytosol. CDP-Diacylglycerol pyrophostatase (n-C14:1) (EC 3.6.1.26), encoded by BC60_RS03105 or WP_000708998.1.
- CDP-1,2-ditetradec-7-enoylglycerol + Glycerol 3-phosphate → CMP + H+ + Phosphatidylglycerophosphate (ditetradec-7-enoyl, n-C14:1) in the cytosol. Phosphatidylglycerol synthase (n-C14:1) (EC 2.7.8.5), encoded by BC60_RS13550 or WP_001160187.1 or BC60_RS15900.
- H2O + Phosphatidylglycerophosphate (ditetradec-7-enoyl, n-C14:1) → Phosphatidylglycerol (ditetradec-7-enoyl, n-C14:1) + phosphate in the cytosol. phosphatidylglycerol phosphate phosphatase (n-C14:1) (EC 3.1.3.27), encoded by (WP_000154043.1 or BC60_RS22900) or (WP_001256538.1 or BC60_RS15470).
- CDP-1,2-ditetradec-7-enoylglycerol + L-serine → CMP + H+ + phosphatidylserine (ditetradec-7-enoyl, n-C14:1) in the cytosol. Phosphatidylserine syntase (n-C14:1) (EC 2.7.8.8), encoded by BC60_RS09895.
- H+ + phosphatidylserine (ditetradec-7-enoyl, n-C14:1) → CO2 + phosphatidylethanolamine (ditetradec-7-enoyl, n-C14:1) in the cytosol. Phosphatidylserine decarboxylase (n-C14:1) (EC 4.1.1.65), encoded by BC60_RS02080.
- 1-tetradec-7-enoyl-sn-glycerol 3-phosphate + H2O → Glycerol 3-phosphate + H+ + tetradecenoate (n-C14:1) in the cytosol. Lysophospholipase L1 (2-acylglycerophosphotidate, n-C14:1) (EC 3.1.1.5), encoded by WP_000487652.1 or BC60_RS03570.
- Glycerol 3-phosphate + Palmitoyl-ACP (n-C16:0ACP) → 1-hexadecanoyl-sn-glycerol 3-phosphate + acyl carrier protein in the cytosol. glycerol-3-phosphate acyltransferase (C16:0) (EC 2.3.1.15), encoded by (WP_001272796.1 or BC60_RS16150) or (BC60_RS07625 and BC60_RS18255).
- 1-hexadecanoyl-sn-glycerol 3-phosphate + Palmitoyl-CoA (n-C16:0CoA) → CoA + 1,2-dihexadecanoyl-sn-glycerol 3-phosphate in the cytosol. palmitoyl-1-acylglycerol-3-phosphate O-acyltransferase (EC 2.3.1.51), encoded by WP_000965712.1 or BC60_RS07815 or WP_001302735.1.
- CTP + H+ + 1,2-dihexadecanoyl-sn-glycerol 3-phosphate → CDP-1,2-dihexadecanoylglycerol + Diphosphate in the cytosol. CDP-diacylglycerol synthetase (n-C16:0) (EC 2.7.7.41), encoded by WP_000922446.1 or BC60_RS15905 or WP_000890958.1 or BC60_RS00165.
- CDP-1,2-dihexadecanoylglycerol + H2O → CMP + 2 H+ + 1,2-dihexadecanoyl-sn-glycerol 3-phosphate in the cytosol. CDP-Diacylglycerol pyrophostatase (n-C16:0) (EC 3.6.1.26), encoded by BC60_RS03105 or WP_000708998.1.
- CDP-1,2-dihexadecanoylglycerol + Glycerol 3-phosphate → CMP + H+ + Phosphatidylglycerophosphate (dihexadecanoyl, n-C16:0) in the cytosol. Phosphatidylglycerol synthase (n-C16:0) (EC 2.7.8.5), encoded by BC60_RS13550 or WP_001160187.1 or BC60_RS15900.
- H2O + Phosphatidylglycerophosphate (dihexadecanoyl, n-C16:0) → Phosphatidylglycerol (dihexadecanoyl, n-C16:0) + phosphate in the cytosol. phosphatidylglycerol phosphate phosphatase (n-C16:0) (EC 3.1.3.27), encoded by (WP_000154043.1 or BC60_RS22900) or (WP_001256538.1 or BC60_RS15470).
- CDP-1,2-dihexadecanoylglycerol + L-serine → CMP + H+ + phosphatidylserine (dihexadecanoyl, n-C16:0) in the cytosol. Phosphatidylserine syntase (n-C16:0) (EC 2.7.8.8), encoded by BC60_RS09895.
- H+ + phosphatidylserine (dihexadecanoyl, n-C16:0) → CO2 + phosphatidylethanolamine (dihexadecanoyl, n-C16:0) in the cytosol. Phosphatidylserine decarboxylase (n-C16:0) (EC 4.1.1.65), encoded by BC60_RS02080.
- 1-hexadecanoyl-sn-glycerol 3-phosphate + Palmitoyl-ACP (n-C16:0ACP) → acyl carrier protein + 1,2-dihexadecanoyl-sn-glycerol 3-phosphate in the cytosol. 1-hexadecanoyl-sn-glycerol 3-phosphate O-acyltransferase (n-C16:0) (EC 2.3.1.51), encoded by BC60_RS07815 or WP_001302735.1 or WP_000965712.1.
- 1-hexadecanoyl-sn-glycerol 3-phosphate + H2O → Glycerol 3-phosphate + H+ + Hexadecanoate (n-C16:0) in the cytosol. Lysophospholipase L1 (2-acylglycerophosphotidate, n-C16:0) (EC 3.1.1.5), encoded by WP_000487652.1 or BC60_RS03570.
- Glycerol 3-phosphate + cis-hexadec-9-enoyl-[acyl-carrier protein] (n-C16:1) → 1-hexadec-9-enoyl-sn-glycerol 3-phosphate + acyl carrier protein in the cytosol. glycerol-3-phosphate acyltransferase (C16:1) (EC 2.3.1.15), encoded by (WP_001272796.1 or BC60_RS16150) or (BC60_RS07625 and BC60_RS18255).
- 1-hexadec-9-enoyl-sn-glycerol 3-phosphate + cis-hexadec-9-enoyl-[acyl-carrier protein] (n-C16:1) → acyl carrier protein + 1,2-dihexadec-9-enoyl-sn-glycerol 3-phosphate in the cytosol. 1-hexadec-7-enoyl-sn-glycerol 3-phosphate O-acyltransferase (n-C16:1) (EC 2.3.1.51), encoded by BC60_RS07815 or WP_001302735.1 or WP_000965712.1.
- CTP + H+ + 1,2-dihexadec-9-enoyl-sn-glycerol 3-phosphate → CDP-1,2-dihexadec-9-enoylglycerol + Diphosphate in the cytosol. CDP-diacylglycerol synthetase (n-C16:1) (EC 2.7.7.41), encoded by WP_000890958.1 or BC60_RS15905 or WP_000922446.1 or BC60_RS00165.
- CDP-1,2-dihexadec-9-enoylglycerol + H2O → CMP + 2 H+ + 1,2-dihexadec-9-enoyl-sn-glycerol 3-phosphate in the cytosol. CDP-Diacylglycerol pyrophostatase (n-C16:1) (EC 3.6.1.26), encoded by WP_000708998.1 or BC60_RS03105.
- CDP-1,2-dihexadec-9-enoylglycerol + Glycerol 3-phosphate → CMP + H+ + Phosphatidylglycerophosphate (dihexadec-9-enoyl, n-C16:1) in the cytosol. Phosphatidylglycerol synthase (n-C16:1) (EC 2.7.8.5), encoded by BC60_RS15900 or BC60_RS13550 or WP_001160187.1.
- H2O + Phosphatidylglycerophosphate (dihexadec-9-enoyl, n-C16:1) → Phosphatidylglycerol (dihexadec-9-enoyl, n-C16:1) + phosphate in the cytosol. phosphatidylglycerol phosphate phosphatase (n-C16:1) (EC 3.1.3.27), encoded by (WP_000154043.1 or BC60_RS22900) or (BC60_RS15470 or WP_001256538.1).
- CDP-1,2-dihexadec-9-enoylglycerol + L-serine → CMP + H+ + phosphatidylserine (dihexadec-9-enoyl, n-C16:1) in the cytosol. Phosphatidylserine syntase (n-C16:1) (EC 2.7.8.8), encoded by BC60_RS09895.
- H+ + phosphatidylserine (dihexadec-9-enoyl, n-C16:1) → CO2 + phosphatidylethanolamine (dihexadec-9enoyl, n-C16:1) in the cytosol. Phosphatidylserine decarboxylase (n-C16:1) (EC 4.1.1.65), encoded by BC60_RS02080.
- 1-hexadec-9-enoyl-sn-glycerol 3-phosphate + H2O → Glycerol 3-phosphate + H+ + Hexadecenoate (n-C16:1) in the cytosol. Lysophospholipase L1 (2-acylglycerophosphotidate, n-C16:1) (EC 3.1.1.5), encoded by BC60_RS03570 or WP_000487652.1.
- Glycerol 3-phosphate + Octadecanoyl-ACP (n-C18:0ACP) → 1-octadecanoyl-sn-glycerol 3-phosphate + acyl carrier protein in the cytosol. glycerol-3-phosphate acyltransferase (C18:0) (EC 2.3.1.15), encoded by (BC60_RS16150 or WP_001272796.1) or (BC60_RS07625 and BC60_RS18255).
- 1-octadecanoyl-sn-glycerol 3-phosphate + Stearoyl-CoA (n-C18:0CoA) → CoA + 1,2-dioctadecanoyl-sn-glycerol 3-phosphate in the cytosol. stearoyl-1-acylglycerol-3-phosphate O-acyltransferase (EC 2.3.1.51), encoded by BC60_RS07815 or WP_001302735.1 or WP_000965712.1.
- CTP + H+ + 1,2-dioctadecanoyl-sn-glycerol 3-phosphate → CDP-1,2-dioctadecanoylglycerol + Diphosphate in the cytosol. CDP-diacylglycerol synthetase (n-C18:0) (EC 2.7.7.41), encoded by BC60_RS00165 or WP_000922446.1 or WP_000890958.1 or BC60_RS15905.
- CDP-1,2-dioctadecanoylglycerol + H2O → CMP + 2 H+ + 1,2-dioctadecanoyl-sn-glycerol 3-phosphate in the cytosol. CDP-Diacylglycerol pyrophostatase (n-C18:0) (EC 3.6.1.26), encoded by BC60_RS03105 or WP_000708998.1.
- CDP-1,2-dioctadecanoylglycerol + Glycerol 3-phosphate → CMP + H+ + Phosphatidylglycerophosphate (dioctadecanoyl, n-C18:0) in the cytosol. Phosphatidylglycerol synthase (n-C18:0) (EC 2.7.8.5), encoded by BC60_RS15900 or WP_001160187.1 or BC60_RS13550.
- H2O + Phosphatidylglycerophosphate (dioctadecanoyl, n-C18:0) → Phosphatidylglycerol (dioctadecanoyl, n-C18:0) + phosphate in the cytosol. phosphatidylglycerol phosphate phosphatase (n-C18:0) (EC 3.1.3.27), encoded by (BC60_RS22900 or WP_000154043.1) or (BC60_RS15470 or WP_001256538.1).
- CDP-1,2-dioctadecanoylglycerol + L-serine → CMP + H+ + phosphatidylserine (dioctadecanoyl, n-C18:0) in the cytosol. Phosphatidylserine syntase (n-C18:0) (EC 2.7.8.8), encoded by BC60_RS09895.
- H+ + phosphatidylserine (dioctadecanoyl, n-C18:0) → CO2 + phosphatidylethanolamine (dioctadecanoyl, n-C18:0) in the cytosol. Phosphatidylserine decarboxylase (n-C18:0) (EC 4.1.1.65), encoded by BC60_RS02080.
- 1-octadecanoyl-sn-glycerol 3-phosphate + Octadecanoyl-ACP (n-C18:0ACP) → acyl carrier protein + 1,2-dioctadecanoyl-sn-glycerol 3-phosphate in the cytosol. 1-octadecanoyl-sn-glycerol 3-phosphate O-acyltransferase (n-C18:0) (EC 2.3.1.51), encoded by WP_000965712.1 or BC60_RS07815 or WP_001302735.1.
- 1-octadecanoyl-sn-glycerol 3-phosphate + H2O → Glycerol 3-phosphate + H+ + octadecanoate (n-C18:0) in the cytosol. Lysophospholipase L1 (2-acylglycerophosphotidate, n-C18:0) (EC 3.1.1.5), encoded by BC60_RS03570 or WP_000487652.1.
- Glycerol 3-phosphate + cis-octadec-11-enoyl-[acyl-carrier protein] (n-C18:1) → 1-octadec-11-enoyl-sn-glycerol 3-phosphate + acyl carrier protein in the cytosol. glycerol-3-phosphate acyltransferase (C18:1) (EC 2.3.1.15), encoded by (BC60_RS16150 or WP_001272796.1) or (BC60_RS07625 and BC60_RS18255).
- 1-octadec-11-enoyl-sn-glycerol 3-phosphate + cis-octadec-11-enoyl-[acyl-carrier protein] (n-C18:1) → acyl carrier protein + 1,2-dioctadec-11-enoyl-sn-glycerol 3-phosphate in the cytosol. 1-octadec-7-enoyl-sn-glycerol 3-phosphate O-acyltransferase (n-C18:1) (EC 2.3.1.51), encoded by BC60_RS07815 or WP_001302735.1 or WP_000965712.1.
- CTP + H+ + 1,2-dioctadec-11-enoyl-sn-glycerol 3-phosphate → CDP-1,2-dioctadec-11-enoylglycerol + Diphosphate in the cytosol. CDP-diacylglycerol synthetase (n-C18:1) (EC 2.7.7.41), encoded by BC60_RS00165 or WP_000890958.1 or BC60_RS15905 or WP_000922446.1.
- CDP-1,2-dioctadec-11-enoylglycerol + H2O → CMP + 2 H+ + 1,2-dioctadec-11-enoyl-sn-glycerol 3-phosphate in the cytosol. CDP-Diacylglycerol pyrophostatase (n-C18:1) (EC 3.6.1.26), encoded by BC60_RS03105 or WP_000708998.1.
- CDP-1,2-dioctadec-11-enoylglycerol + Glycerol 3-phosphate → CMP + H+ + Phosphatidylglycerophosphate (dioctadec-11-enoyl, n-C18:1) in the cytosol. Phosphatidylglycerol synthase (n-C18:1) (EC 2.7.8.5), encoded by BC60_RS15900 or WP_001160187.1 or BC60_RS13550.
- H2O + Phosphatidylglycerophosphate (dioctadec-11-enoyl, n-C18:1) → Phosphatidylglycerol (dioctadec-11-enoyl, n-C18:1) + phosphate in the cytosol. phosphatidylglycerol phosphate phosphatase (n-C18:1) (EC 3.1.3.27), encoded by (WP_000154043.1 or BC60_RS22900) or (BC60_RS15470 or WP_001256538.1).
- CDP-1,2-dioctadec-11-enoylglycerol + L-serine → CMP + H+ + phosphatidylserine (dioctadec-11-enoyl, n-C18:1) in the cytosol. Phosphatidylserine syntase (n-C18:1) (EC 2.7.8.8), encoded by BC60_RS09895.
- H+ + phosphatidylserine (dioctadec-11-enoyl, n-C18:1) → CO2 + phosphatidylethanolamine (dioctadec-11-enoyl, n-C18:1) in the cytosol. Phosphatidylserine decarboxylase (n-C18:1) (EC 4.1.1.65), encoded by BC60_RS02080.
- 1-octadec-11-enoyl-sn-glycerol 3-phosphate + H2O → Glycerol 3-phosphate + H+ + octadecenoate (n-C18:1) in the cytosol. Lysophospholipase L1 (2-acylglycerophosphotidate, n-C18:1) (EC 3.1.1.5), encoded by WP_000487652.1 or BC60_RS03570.
- fa4coa,Anteiso-C15:0 CoA Anteisopentadecanoyl-CoA + Glycerol 3-phosphate + H+ → 1-anteisopentadecanoyl-sn-glycerol 3-phosphate (12-methyl-tetradecanoyl, anteiso-C15) + CoA in the cytosol. anteisopentadecanoyl-glycerol-3-phosphate O-acyltransferase (EC 2.3.1.15), encoded by (WP_001272796.1 or BC60_RS16150) or (BC60_RS07625 and BC60_RS18255).
- 1-anteisopentadecanoyl-sn-glycerol 3-phosphate (12-methyl-tetradecanoyl, anteiso-C15) + fa4coa,Anteiso-C15:0 CoA Anteisopentadecanoyl-CoA → CoA + H+ + 1,2-dianteisopentadecanoyl-sn-glycerol 3-phosphate (12-methyl-tetradecanoyl, anteiso-C15) in the cytosol. anteisopentadecanoyl-1-acylglycerol-3-phosphate O-acyltransferase (EC 2.3.1.51), encoded by WP_001302735.1 or BC60_RS07815 or WP_000965712.1.
- CTP + H+ + 1,2-dianteisopentadecanoyl-sn-glycerol 3-phosphate (12-methyl-tetradecanoyl, anteiso-C15) → CDP-1,2-dianteisopentadecanoylglycerol (12-methyl-tetradecanoyl, anteiso-C15) + Diphosphate in the cytosol. anteisopentadecanoyl-phosphatidate cytidylyltransferase (EC 2.7.7.41), encoded by WP_000922446.1 or BC60_RS15905 or WP_000890958.1 or BC60_RS00165.
- CDP-1,2-dianteisopentadecanoylglycerol (12-methyl-tetradecanoyl, anteiso-C15) + Glycerol 3-phosphate → CMP + H+ + Phosphatidylglycerophosphate (12-methyl-tetradecanoyl, anteiso-C15) in the cytosol. anteisopentadecanoyl-CDPdiacylglycerolsn-glycerol-3-phosphate 3-phosphatidyltransferase (EC 2.7.8.5), encoded by WP_001160187.1 or BC60_RS13550 or BC60_RS15900.
- H2O + Phosphatidylglycerophosphate (12-methyl-tetradecanoyl, anteiso-C15) → Phosphatidylglycerol (12-methyl-tetradecanoyl, anteiso-C15) + phosphate in the cytosol. anteisopentadecanoyl-Phosphatidylglycerophosphate phosphohydrolase (EC 3.1.3.27), encoded by (BC60_RS22900 or WP_000154043.1) or (BC60_RS15470 or WP_001256538.1).
- CDP-1,2-dianteisopentadecanoylglycerol (12-methyl-tetradecanoyl, anteiso-C15) + L-serine → CMP + H+ + Phosphatidylserine (12-methyl-tetradecanoyl, anteiso-C15) in the cytosol. anteisopentadecanoyl-CDPdiacylglycerol-serine O-phosphatidyltransferase (EC 2.7.8.8), encoded by BC60_RS09895.
- H+ + Phosphatidylserine (12-methyl-tetradecanoyl, anteiso-C15) → CO2 + Phosphatidylethanolamine (12-methyl-tetradecanoyl, anteiso-C15) in the cytosol. anteisopentadecanoyl-phosphatidylserine decarboxylase (EC 4.1.1.65), encoded by BC60_RS02080.
- fa12coa,Anteiso-C17:0 CoA Anteisoheptadecanoyl-CoA + Glycerol 3-phosphate → 1-anteisoheptadecanoyl-sn-glycerol 3-phosphate (14-methyl-hexadecanoyl, anteiso-C17) + CoA in the cytosol. anteisoheptadecanoyl-glycerol-3-phosphate O-acyltransferase (EC 2.3.1.15), encoded by (BC60_RS16150 or WP_001272796.1) or (BC60_RS18255 and BC60_RS07625).
- 1-anteisoheptadecanoyl-sn-glycerol 3-phosphate (14-methyl-hexadecanoyl, anteiso-C17) + fa12coa,Anteiso-C17:0 CoA Anteisoheptadecanoyl-CoA → CoA + 1,2-dianteisoheptadecanoyl-sn-glycerol 3-phosphate (14-methyl-hexadecanoyl, anteiso-C17) in the cytosol. anteisoheptadecanoyl-1-acylglycerol-3-phosphate O-acyltransferase (EC 2.3.1.51), encoded by BC60_RS07815 or WP_001302735.1 or WP_000965712.1.
- CTP + H+ + 1,2-dianteisoheptadecanoyl-sn-glycerol 3-phosphate (14-methyl-hexadecanoyl, anteiso-C17) → CDP-1,2-dianteisoheptadecanoylglycerol (14-methyl-hexadecanoyl, anteiso-C17) + Diphosphate in the cytosol. anteisoheptadecanoyl-phosphatidate cytidylyltransferase (EC 2.7.7.41), encoded by BC60_RS00165 or WP_000922446.1 or BC60_RS15905 or WP_000890958.1.
- CDP-1,2-dianteisoheptadecanoylglycerol (14-methyl-hexadecanoyl, anteiso-C17) + Glycerol 3-phosphate → CMP + H+ + Phosphatidylglycerophosphate (14-methyl-hexadecanoyl, anteiso-C17) in the cytosol. anteisoheptadecanoyl-CDPdiacylglycerolsn-glycerol-3-phosphate 3-phosphatidyltransferase (EC 2.7.8.5), encoded by WP_001160187.1 or BC60_RS13550 or BC60_RS15900.
- H2O + Phosphatidylglycerophosphate (14-methyl-hexadecanoyl, anteiso-C17) → Phosphatidylglycerol (14-methyl-hexadecanoyl, anteiso-C17) + phosphate in the cytosol. anteisoheptadecanoyl-Phosphatidylglycerophosphate phosphohydrolase (EC 3.1.3.27), encoded by (BC60_RS22900 or WP_000154043.1) or (WP_001256538.1 or BC60_RS15470).
- CDP-1,2-dianteisoheptadecanoylglycerol (14-methyl-hexadecanoyl, anteiso-C17) + L-serine → CMP + H+ + Phosphatidylserine (14-methyl-hexadecanoyl, anteiso-C17) in the cytosol. anteisoheptadecanoyl-CDPdiacylglycerol-serine O-phosphatidyltransferase (EC 2.7.8.8), encoded by BC60_RS09895.